A KEGG organism pathway
Organism: Burkholderia thailandensis E444 (Prokaryotes > Bacteria > Betaproteobacteria > Burkholderia)
Genes are placed on KEGG's reference pathway by orthology. The organism may not use every step.

Reaction sequence 1:
Step 1: Palmitoyl-CoA => trans-Hexadec-2-enoyl-CoA. Palmitoyl-CoA + FAD <=> trans-Hexadec-2-enoyl-CoA + FADH2 (R01279, EC 1.3.8.7). Catalysed by acyl-CoA dehydrogenase: BTJ_1932, BTJ_4622, BTJ_1325, BTJ_4636, BTJ_4844, BTJ_799.
Step 2: trans-Hexadec-2-enoyl-CoA <=> (S)-3-Hydroxyhexadecanoyl-CoA. (S)-3-Hydroxyhexadecanoyl-CoA <=> trans-Hexadec-2-enoyl-CoA + H2O (R04738, EC 4.2.1.17). Catalysed by enoyl-CoA hydratase: BTJ_2863; 3-hydroxyacyl-CoA dehydrogenase / enoyl-CoA hydratase / 3-hydroxybutyryl-CoA epimerase: BTJ_2364.
Step 3: (S)-3-Hydroxyhexadecanoyl-CoA <=> 3-Oxopalmitoyl-CoA. (S)-3-Hydroxyhexadecanoyl-CoA + NAD+ <=> 3-Oxopalmitoyl-CoA + NADH + H+ (R04737, EC 1.1.1.35). Catalysed by 3-hydroxyacyl-CoA dehydrogenase / enoyl-CoA hydratase / 3-hydroxybutyryl-CoA epimerase: BTJ_2364; 3-hydroxyacyl-CoA dehydrogenase: BTJ_582, BTJ_1898, BTJ_2072.
Step 4: 3-Oxopalmitoyl-CoA <=> Tetradecanoyl-CoA + Acetyl-CoA. Tetradecanoyl-CoA + Acetyl-CoA <=> CoA + 3-Oxopalmitoyl-CoA (R03991, EC 2.3.1.16). Catalysed by acetyl-CoA acyltransferase: BTJ_1897, BTJ_4066.
Step 5: Tetradecanoyl-CoA => trans-Tetradec-2-enoyl-CoA. Tetradecanoyl-CoA + FAD <=> trans-Tetradec-2-enoyl-CoA + FADH2 (R03990, EC 1.3.8.7). Catalysed by acyl-CoA dehydrogenase: BTJ_1932, BTJ_4622, BTJ_1325, BTJ_4636, BTJ_4844, BTJ_799.
Step 6: trans-Tetradec-2-enoyl-CoA <=> (S)-3-Hydroxytetradecanoyl-CoA. (S)-3-Hydroxytetradecanoyl-CoA <=> trans-Tetradec-2-enoyl-CoA + H2O (R04740, EC 4.2.1.17). Catalysed by enoyl-CoA hydratase: BTJ_2863; 3-hydroxyacyl-CoA dehydrogenase / enoyl-CoA hydratase / 3-hydroxybutyryl-CoA epimerase: BTJ_2364.
Step 7: (S)-3-Hydroxytetradecanoyl-CoA <=> 3-Oxotetradecanoyl-CoA. (S)-3-Hydroxytetradecanoyl-CoA + NAD+ <=> 3-Oxotetradecanoyl-CoA + NADH (R04739, EC 1.1.1.35). Catalysed by 3-hydroxyacyl-CoA dehydrogenase / enoyl-CoA hydratase / 3-hydroxybutyryl-CoA epimerase: BTJ_2364; 3-hydroxyacyl-CoA dehydrogenase: BTJ_582, BTJ_1898, BTJ_2072.
Step 8: 3-Oxotetradecanoyl-CoA <=> Lauroyl-CoA + Acetyl-CoA. Lauroyl-CoA + Acetyl-CoA <=> CoA + 3-Oxotetradecanoyl-CoA (R03858, EC 2.3.1.16). Catalysed by acetyl-CoA acyltransferase: BTJ_1897, BTJ_4066.
Step 9: Lauroyl-CoA => 2-trans-Dodecenoyl-CoA. Lauroyl-CoA + FAD <=> 2-trans-Dodecenoyl-CoA + FADH2 (R03857, EC 1.3.8.7). Catalysed by acyl-CoA dehydrogenase: BTJ_1932, BTJ_4622, BTJ_1325, BTJ_4636, BTJ_4844, BTJ_799.
Step 10: 2-trans-Dodecenoyl-CoA <=> (S)-3-Hydroxydodecanoyl-CoA. (S)-3-Hydroxydodecanoyl-CoA <=> 2-trans-Dodecenoyl-CoA + H2O (R04170, EC 4.2.1.17). Catalysed by enoyl-CoA hydratase: BTJ_2863; 3-hydroxyacyl-CoA dehydrogenase / enoyl-CoA hydratase / 3-hydroxybutyryl-CoA epimerase: BTJ_2364.
Step 11: (S)-3-Hydroxydodecanoyl-CoA <=> 3-Oxododecanoyl-CoA. (S)-3-Hydroxydodecanoyl-CoA + NAD+ <=> 3-Oxododecanoyl-CoA + NADH + H+ (R04741, EC 1.1.1.35). Catalysed by 3-hydroxyacyl-CoA dehydrogenase / enoyl-CoA hydratase / 3-hydroxybutyryl-CoA epimerase: BTJ_2364; 3-hydroxyacyl-CoA dehydrogenase: BTJ_582, BTJ_1898, BTJ_2072.
Step 12: 3-Oxododecanoyl-CoA <=> Decanoyl-CoA + Acetyl-CoA. Decanoyl-CoA + Acetyl-CoA <=> CoA + 3-Oxododecanoyl-CoA (R04742, EC 2.3.1.16). Catalysed by acetyl-CoA acyltransferase: BTJ_1897, BTJ_4066.
Step 13: Decanoyl-CoA => trans-Dec-2-enoyl-CoA. Decanoyl-CoA + FAD <=> trans-Dec-2-enoyl-CoA + FADH2 (R04754, EC 1.3.8.7). Catalysed by acyl-CoA dehydrogenase: BTJ_1932, BTJ_4622, BTJ_1325, BTJ_4636, BTJ_4844, BTJ_799.
Step 14: trans-Dec-2-enoyl-CoA <=> (S)-Hydroxydecanoyl-CoA. (S)-Hydroxydecanoyl-CoA <=> trans-Dec-2-enoyl-CoA + H2O (R04744, EC 4.2.1.17). Catalysed by enoyl-CoA hydratase: BTJ_2863; 3-hydroxyacyl-CoA dehydrogenase / enoyl-CoA hydratase / 3-hydroxybutyryl-CoA epimerase: BTJ_2364.
Step 15: (S)-Hydroxydecanoyl-CoA <=> 3-Oxodecanoyl-CoA. (S)-Hydroxydecanoyl-CoA + NAD+ <=> 3-Oxodecanoyl-CoA + NADH + H+ (R04743, EC 1.1.1.35). Catalysed by 3-hydroxyacyl-CoA dehydrogenase: BTJ_582, BTJ_1898, BTJ_2072.
Step 16: 3-Oxodecanoyl-CoA <=> Octanoyl-CoA + Acetyl-CoA. Octanoyl-CoA + Acetyl-CoA <=> CoA + 3-Oxodecanoyl-CoA (R03778, EC 2.3.1.16). Catalysed by acetyl-CoA acyltransferase: BTJ_1897, BTJ_4066.
Step 17: Octanoyl-CoA => trans-Oct-2-enoyl-CoA. Octanoyl-CoA + FAD <=> trans-Oct-2-enoyl-CoA + FADH2 (R03777, EC 1.3.8.7). Catalysed by acyl-CoA dehydrogenase: BTJ_1932, BTJ_4622, BTJ_1325, BTJ_4636, BTJ_4844, BTJ_799.
Step 18: trans-Oct-2-enoyl-CoA <=> (S)-3-Hydroxyoctanoyl-CoA. (S)-3-Hydroxyoctanoyl-CoA <=> trans-Oct-2-enoyl-CoA + H2O (R04746, EC 4.2.1.17). Catalysed by enoyl-CoA hydratase: BTJ_2863; 3-hydroxyacyl-CoA dehydrogenase / enoyl-CoA hydratase / 3-hydroxybutyryl-CoA epimerase: BTJ_2364.
Step 19: (S)-3-Hydroxyoctanoyl-CoA <=> 3-Oxooctanoyl-CoA. (S)-3-Hydroxyoctanoyl-CoA + NAD+ <=> 3-Oxooctanoyl-CoA + NADH + H+ (R04745, EC 1.1.1.35). Catalysed by 3-hydroxyacyl-CoA dehydrogenase / enoyl-CoA hydratase / 3-hydroxybutyryl-CoA epimerase: BTJ_2364; 3-hydroxyacyl-CoA dehydrogenase: BTJ_582, BTJ_1898, BTJ_2072.
Step 20: 3-Oxooctanoyl-CoA <=> Hexanoyl-CoA + Acetyl-CoA. Hexanoyl-CoA + Acetyl-CoA <=> CoA + 3-Oxooctanoyl-CoA (R04747, EC 2.3.1.16). Catalysed by acetyl-CoA acyltransferase: BTJ_1897, BTJ_4066.
Step 21: Hexanoyl-CoA => trans-Hex-2-enoyl-CoA. Hexanoyl-CoA + FAD <=> trans-Hex-2-enoyl-CoA + FADH2 (R04751, EC 1.3.8.7). Catalysed by acyl-CoA dehydrogenase: BTJ_1932, BTJ_4622, BTJ_1325, BTJ_4636, BTJ_4844, BTJ_799.
Step 22: trans-Hex-2-enoyl-CoA <=> (S)-Hydroxyhexanoyl-CoA. (S)-Hydroxyhexanoyl-CoA <=> trans-Hex-2-enoyl-CoA + H2O (R04749, EC 4.2.1.17). Catalysed by enoyl-CoA hydratase: BTJ_2863; 3-hydroxyacyl-CoA dehydrogenase / enoyl-CoA hydratase / 3-hydroxybutyryl-CoA epimerase: BTJ_2364.
Step 23: (S)-Hydroxyhexanoyl-CoA <=> 3-Oxohexanoyl-CoA. (S)-Hydroxyhexanoyl-CoA + NAD+ <=> 3-Oxohexanoyl-CoA + NADH + H+ (R04748, EC 1.1.1.35). Catalysed by 3-hydroxyacyl-CoA dehydrogenase / enoyl-CoA hydratase / 3-hydroxybutyryl-CoA epimerase: BTJ_2364; 3-hydroxyacyl-CoA dehydrogenase: BTJ_582, BTJ_1898, BTJ_2072.
Step 24: 3-Oxohexanoyl-CoA <=> Butanoyl-CoA + Acetyl-CoA. Acetyl-CoA + Butanoyl-CoA <=> CoA + 3-Oxohexanoyl-CoA (R01177, EC 2.3.1.16, 2.3.1.9). Catalysed by acetyl-CoA C-acetyltransferase: BTJ_2365, BTJ_584, BTJ_692, BTJ_697, BTJ_2120; acetyl-CoA acyltransferase: BTJ_1897, BTJ_4066.
Step 25: Butanoyl-CoA => Crotonoyl-CoA. Butanoyl-CoA + FAD <=> FADH2 + Crotonoyl-CoA (R01175, EC 1.3.8.7). Catalysed by acyl-CoA dehydrogenase: BTJ_1932, BTJ_4622, BTJ_1325, BTJ_4636, BTJ_4844, BTJ_799.
Step 26: Crotonoyl-CoA <=> (S)-3-Hydroxybutanoyl-CoA. (S)-3-Hydroxybutanoyl-CoA <=> Crotonoyl-CoA + H2O (R03026, EC 4.2.1.17). Catalysed by enoyl-CoA hydratase: BTJ_2863; 3-hydroxyacyl-CoA dehydrogenase / enoyl-CoA hydratase / 3-hydroxybutyryl-CoA epimerase: BTJ_2364.
Step 27: (S)-3-Hydroxybutanoyl-CoA <=> Acetoacetyl-CoA. (S)-3-Hydroxybutanoyl-CoA + NAD+ <=> Acetoacetyl-CoA + NADH + H+ (R01975, EC 1.1.1.35). Catalysed by 3-hydroxyacyl-CoA dehydrogenase / enoyl-CoA hydratase / 3-hydroxybutyryl-CoA epimerase: BTJ_2364; 3-hydroxyacyl-CoA dehydrogenase: BTJ_582, BTJ_1898, BTJ_2072.
Step 28: Acetoacetyl-CoA <=> Acetyl-CoA. 2 Acetyl-CoA <=> CoA + Acetoacetyl-CoA (R00238, EC 2.3.1.16, 2.3.1.9). Catalysed by acetyl-CoA C-acetyltransferase: BTJ_2365, BTJ_584, BTJ_692, BTJ_697, BTJ_2120; acetyl-CoA acyltransferase: BTJ_1897, BTJ_4066.

Further reactions:
- Hexadecanoic acid <=> Palmitoyl-CoA. ATP + Hexadecanoic acid + CoA <=> AMP + Palmitoyl-CoA + Diphosphate (R01280, EC 6.2.1.3). Catalysed by long-chain-fatty-acid---CoA ligase: BTJ_3710, fadD (BTJ_963), BTJ_2872, BTJ_4615, BTJ_1695.
- (S)-3-Hydroxybutanoyl-CoA <=> (R)-3-Hydroxybutanoyl-CoA (R03276, EC 5.1.2.3). Catalysed by 3-hydroxyacyl-CoA dehydrogenase / enoyl-CoA hydratase / 3-hydroxybutyryl-CoA epimerase: BTJ_2364.
- Glutaryl-CoA => Crotonoyl-CoA. Glutaryl-CoA + FAD <=> FADH2 + Crotonoyl-CoA + CO2 (R02487, EC 1.3.8.6). Catalysed by glutaryl-CoA dehydrogenase: BTJ_3151.
- Primary alcohol <=> Aldehyde. Primary alcohol + NAD+ <=> Aldehyde + NADH + H+ (R00623, EC 1.1.1.1). Catalysed by S-(hydroxymethyl)glutathione dehydrogenase / alcohol dehydrogenase: BTJ_1740; alcohol dehydrogenase, propanol-preferring: BTJ_4755, BTJ_4784; alcohol dehydrogenase: BTJ_774.
- Aldehyde <=> Fatty acid. Aldehyde + NAD+ + H2O <=> Fatty acid + NADH + H+ (R00631, EC 1.2.1.3). Catalysed by aldehyde dehydrogenase (NAD+): BTJ_1546, BTJ_707.
- Fatty acid => omega-Hydroxy fatty acid. Fatty acid + Oxygen + 2 Reduced rubredoxin + 2 H+ <=> omega-Hydroxy fatty acid + 2 Oxidized rubredoxin + H2O (R01347, EC 1.14.15.3). Catalysed by alkane 1-monooxygenase: BTJ_212.
- Oxidized rubredoxin => Reduced rubredoxin. 2 Reduced rubredoxin + NAD+ + H+ <=> 2 Oxidized rubredoxin + NADH (R02000, EC 1.18.1.3). Catalysed by 3-phenylpropionate/trans-cinnamate dioxygenase ferredoxin reductase component: BTJ_3410.
- Reduced rubredoxin + Alkane => Primary alcohol + Oxidized rubredoxin. Alkane + 2 Reduced rubredoxin + Oxygen + 2 H+ <=> 2 Oxidized rubredoxin + Primary alcohol + H2O (R02281, EC 1.14.15.3). Catalysed by alkane 1-monooxygenase: BTJ_212.

The pathway described above: Fatty acid degradation - Burkholderia thailandensis E444
KEGG pathway btj00071
Class: Metabolism > Lipid metabolism

Modules complete in this genome:
- beta-Oxidation, acyl-CoA synthesis (M00086)
- beta-Oxidation (M00087)
